One subsystem of Achromobacter xylosoxidans JMCD_G1432 (cristalzucsd/Achromobacter_xylosoxidans), a genome-scale metabolic model of Achromobacter xylosoxidans: 35 reactions and 32 genes.
The model file names no subsystems; reactions are grouped by the subsystem or pathway that their identifiers have in BiGG, VMH, KEGG or MetaCyc, so a group may be only a fragment of its pathway.

1. Adenosylmethionine decarboxylase, EC 4.1.1.50
   H+ + S-Adenosyl-L-methionine -> S-Adenosylmethioninamine + CO2  (cytoplasm)
   Genes: fig|222.466.peg.2851

2. Spermidine synthase, EC 2.5.1.16
   S-Adenosylmethioninamine + Putrescine -> H+ + 5-Methylthioadenosine + Spermidine  (cytoplasm)
   Genes: fig|222.466.peg.2845

3. Glutathionylspermidine synthetase, EC 6.3.1.8, 6.3.1.9
   Reduced glutathione + ATP + Spermidine -> H+ + ADP + Phosphate + Glutathionylspermidine  (cytoplasm)
   Genes: fig|222.466.peg.373

4. Glutathionylspermidine amidase, EC 3.5.1.-, 3.5.1.78
   Glutathionylspermidine + H2O -> Reduced glutathione + Spermidine  (cytoplasm)
   Genes: fig|222.466.peg.373

5. Spermidine acetyltransferase, EC 2.3.1.57
   Acetyl-CoA + Spermidine -> H+ + N1-Acetylspermidine + Coenzyme A  (cytoplasm)
   Genes: fig|222.466.peg.5595

6. Spermidine acetyltransferase (N8), EC 2.6.1.29, 2.3.1.57
   Acetyl-CoA + Spermidine -> H+ + N8-Acetylspermidine + Coenzyme A  (cytoplasm)
   Genes: fig|222.466.peg.5595

7. Aminopropylcadaverine synthase, EC 2.5.1.16
   1,5-Diaminopentane + S-Adenosylmethioninamine -> H+ + 5-Methylthioadenosine + N-3-aminopropyl-1,5-diaminopentane  (cytoplasm)
   Genes: fig|222.466.peg.2845

8. Acetylornithine deacetylase, EC 3.5.1.16, 3.5.1.14
   N2-Acetyl-L-ornithine + H2O -> Acetate + Ornithine  (cytoplasm)
   Genes: fig|222.466.peg.850 or fig|222.466.peg.301

9. Ornithine carbamoyltransferase, EC 2.1.3.3
   Carbamoyl phosphate + Ornithine <-> L-Citrulline + H+ + Phosphate  (cytoplasm)
   Genes: fig|222.466.peg.6248

10. Argininosuccinate synthase, EC 6.3.4.5
   L-Citrulline + L-Aspartate + ATP -> H+ + N(omega)-(L-Arginino)succinate + Diphosphate + AMP  (cytoplasm)
   Genes: fig|222.466.peg.6258

11. Argininosuccinate lyase, EC 4.3.2.1
   N(omega)-(L-Arginino)succinate <-> L-Arginine + Fumarate  (cytoplasm)
   Genes: fig|222.466.peg.5575 or fig|222.466.peg.1848

12. Arginine decarboxylase, EC 4.1.1.19
   H+ + L-Arginine -> Agmatine + CO2  (cytoplasm)
   Genes: fig|222.466.peg.1923

13. Agmatinase, EC 3.5.3.11
   H2O + Agmatine -> Urea + Putrescine  (cytoplasm)
   Genes: fig|222.466.peg.661

14. Putrescine Transaminase, EC 2.6.1.29, 2.6.1.82
   2-Oxoglutarate + Putrescine -> 4-Aminobutanal + L-Glutamate  (cytoplasm)
   Genes: fig|222.466.peg.6247

15. Aminobutyraldehyde dehydrogenase, EC 1.2.1.19, 1.2.1.3, 1.2.1.-
   4-Aminobutanal + Nicotinamide adenine dinucleotide + H2O -> 2 H+ + 4-Aminobutanoate + Nicotinamide adenine dinucleotide - reduced  (cytoplasm)
   Genes: fig|222.466.peg.6158

16. 4-aminobutyrate transaminase, EC 2.6.1.19
   2-Oxoglutarate + 4-Aminobutanoate -> L-Glutamate + Succinic semialdehyde  (cytoplasm)
   Genes: fig|222.466.peg.3243

17. Acetylornithine transaminase, EC 2.6.1.11
   2-Oxoglutarate + N2-Acetyl-L-ornithine <-> N-Acetyl-L-glutamate 5-semialdehyde + L-Glutamate  (cytoplasm)
   Genes: fig|222.466.peg.893 or fig|222.466.peg.6247

18. N-acetyl-g-glutamyl-phosphate reductase, EC 1.2.1.38
   N-Acetyl-L-glutamate 5-semialdehyde + Phosphate + Nicotinamide adenine dinucleotide phosphate <-> H+ + Nicotinamide adenine dinucleotide phosphate - reduced + N-Acetyl-L-glutamyl 5-phosphate  (cytoplasm)
   Genes: fig|222.466.peg.186 or fig|222.466.peg.4778 or fig|222.466.peg.4778

19. Glutamate 5-kinase, EC 2.7.2.11
   ATP + L-Glutamate -> ADP + L-Glutamate 5-phosphate  (cytoplasm)
   Genes: fig|222.466.peg.1481

20. Glutamate-5-semialdehyde dehydrogenase, EC 1.2.1.41
   H+ + Nicotinamide adenine dinucleotide phosphate - reduced + L-Glutamate 5-phosphate -> Phosphate + Nicotinamide adenine dinucleotide phosphate + L-Glutamate 5-semialdehyde  (cytoplasm)
   Genes: fig|222.466.peg.2788

21. L-glutamate 5-semialdehyde dehydratase (spontaneous)
   L-Glutamate 5-semialdehyde -> H+ + 1-Pyrroline-5-carboxylate + H2O  (cytoplasm)
   Genes: none (spontaneous)

22. 1-pyrroline-5-carboxylate dehydrogenase, EC 1.5.1.12, 1.2.1.88
   Nicotinamide adenine dinucleotide + 1-Pyrroline-5-carboxylate + 2 H2O -> H+ + L-Glutamate + Nicotinamide adenine dinucleotide - reduced  (cytoplasm)
   Genes: fig|222.466.peg.3773

23. N-acetylglutamate synthase, EC 2.3.1.1
   Acetyl-CoA + L-Glutamate -> H+ + N-Acetyl-L-glutamate + Coenzyme A  (cytoplasm)
   Genes: fig|222.466.peg.6217 or fig|222.466.peg.6217

24. Acetylglutamate kinase, EC 2.7.2.8
   ATP + N-Acetyl-L-glutamate -> ADP + N-Acetyl-L-glutamyl 5-phosphate  (cytoplasm)
   Genes: fig|222.466.peg.1380

25. Pyrroline-5-carboxylate reductase, EC 1.5.1.2
   2 H+ + 1-Pyrroline-5-carboxylate + Nicotinamide adenine dinucleotide phosphate - reduced -> Nicotinamide adenine dinucleotide phosphate + L-Proline  (cytoplasm)
   Genes: fig|222.466.peg.5098 or fig|222.466.peg.1617

26. Proline dehydrogenase (q8)
   Ubiquinone-8 + L-Proline -> H+ + Ubiquinol-8 + 1-Pyrroline-5-carboxylate  (cytoplasm)
   Genes: fig|222.466.peg.3773

27. Succinate-semialdehyde dehydrogenase (NAD), EC 1.2.1.16, 1.2.1.24
   Nicotinamide adenine dinucleotide + H2O + Succinic semialdehyde -> 2 H+ + Succinate + Nicotinamide adenine dinucleotide - reduced  (cytoplasm)
   Genes: fig|222.466.peg.3242

28. Succinate-semialdehyde dehydrogenase (NADP), EC 1.2.1.79, 1.2.1.16
   Nicotinamide adenine dinucleotide phosphate + H2O + Succinic semialdehyde -> 2 H+ + Succinate + Nicotinamide adenine dinucleotide phosphate - reduced  (cytoplasm)
   Genes: fig|222.466.peg.3242

29. Gamma-hydroxybutyrate dehydrogenase (NADH), EC 1.1.1.61
   H+ + Nicotinamide adenine dinucleotide - reduced + Succinic semialdehyde <-> Gamma-hydroxybutyrate + Nicotinamide adenine dinucleotide  (cytoplasm)
   Genes: fig|222.466.peg.5379

30. Ornithine Decarboxylase, EC 4.1.1.17
   H+ + Ornithine -> Putrescine + CO2  (cytoplasm)
   Genes: fig|222.466.peg.1923

31. Succinylornithine transaminase, EC 2.6.1.81
   2-Oxoglutarate + N2-Succinyl-L-ornithine -> N2-Succinyl-L-glutamate 5-semialdehyde + L-Glutamate  (cytoplasm)
   Genes: fig|222.466.peg.893

32. Succinylglutamic semialdehyde dehydrogenase, EC 1.2.1.71
   N2-Succinyl-L-glutamate 5-semialdehyde + Nicotinamide adenine dinucleotide + H2O -> 2 H+ + N2-Succinyl-L-glutamate + Nicotinamide adenine dinucleotide - reduced  (cytoplasm)
   Genes: fig|222.466.peg.610

33. Carbamoyl-phosphate synthase (glutamine-hydrolysing), EC 6.3.5.5
   2 ATP + L-Glutamine + Bicarbonate + H2O -> 2 H+ + 2 ADP + Phosphate + L-Glutamate + Carbamoyl phosphate  (cytoplasm)
   Genes: fig|222.466.peg.2675 and fig|222.466.peg.2673

34. Arginine decarboxylase, EC 4.1.1.19
   H+ + L-Arginine -> Agmatine + CO2  (periplasm)
   Genes: fig|222.466.peg.1923

35. Aminopeptidase (pro-gly)
   L-Prolinylglycine + H2O -> Glycine + L-Proline  (cytoplasm)
   Genes: fig|222.466.peg.6354 or fig|222.466.peg.6746

Genes: fig|222.466.peg.2788, fig|222.466.peg.6247, fig|222.466.peg.3243, fig|222.466.peg.3242, fig|222.466.peg.2851, fig|222.466.peg.661, fig|222.466.peg.1923, fig|222.466.peg.186, fig|222.466.peg.4778, fig|222.466.peg.2845, fig|222.466.peg.850, fig|222.466.peg.301, fig|222.466.peg.373, fig|222.466.peg.3773, fig|222.466.peg.5595, fig|222.466.peg.5098, fig|222.466.peg.1617, fig|222.466.peg.6248, fig|222.466.peg.893, fig|222.466.peg.610, fig|222.466.peg.5575, fig|222.466.peg.1848, fig|222.466.peg.2675, fig|222.466.peg.2673, fig|222.466.peg.1481, fig|222.466.peg.1380, fig|222.466.peg.6158, fig|222.466.peg.6217, fig|222.466.peg.6354, fig|222.466.peg.6746, fig|222.466.peg.5379, fig|222.466.peg.6258

Subsystem: Arginine and proline metabolism